iLB1027_lipid (pwendering/respiration_modelling): Carbon fixation
Organism: an organism or community that the file does not name
7 reactions and 17 genes.

- ATP + Phosphate + Pyruvate -> H+ + Diphosphate + AMP + Phosphoenolpyruvate in the chloroplast. Pyruvate phosphate dikinase (EC 2.7.9.1), encoded by 304572. Based on homology. Knockout of ppdk hardly affects photosynthetic K1/2 but photosynthetic Vmax was slightly reduced. DOI: 10.1111/j.1469-8137.2012.04378.x
- H2O + CO2 + Phosphoenolpyruvate -> H+ + Phosphate + Oxaloacetate in the chloroplast. Phosphoenolpyruvate carboxylase (EC 4.1.1.31), encoded by 308762. Based on homology. Expression data in Valenzuela et al. Biotechnology for Biofuels 2012, 5:40. Inhibition lowers rate of photosynthesis (see New Phytologist 197:177 2013). DOI: 10.1371/journal.pone.0110154
- Dihydroxyacetone phosphate + D-Erythrose 4-phosphate -> Sedoheptulose 1,7-bisphosphate in the chloroplast. Sedoheptulose 1,7-bisphosphate D-glyceraldehyde-3-phosphate-lyase (EC 4.1.2.13), encoded by (307078) or (304098) or (309570). 307078 might be located in ER. Controlled by 3 genes and associated with multiple pathways. doi:10.1371/journal.pone.0001426 and DOI 10.1007/s00294-005-0033-2.
- H2O + Sedoheptulose 1,7-bisphosphate -> Phosphate + Sedoheptulose 7-phosphate in the chloroplast. Sedoheptulose-bisphosphatase (EC 3.1.3.37), encoded by Phatr_9124. Based on homology. Pt2 gene, removed in Pt3 but no alternative gene model found in Pt3.
- H2O + CO2 + D-Ribulose 1,5-bisphosphate -> 2 H+ + 2 3-Phospho-D-glycerate in the chloroplast. Ribulose-1,5-bisphosphate carboxylase (EC 4.1.1.39), encoded by 500078 and 500079. Genes are encoded on the plastid genome. Alternate IDs YP_874417 and YP_874418. Journal of Basic Microbiology 2009, 49, 58-72 and DOI 10.1007/s00438-006-0199-4.
- H+ + Bicarbonate <-> H2O + CO2 in the chloroplast. Carbonic anhydrase, chloroplast (EC 4.2.1.1), encoded by (303871) or (311660) or (300968) or (306874) or (311919) or (303635) or (304857). 311660, 303635, 304857 have ER targeting signal. Pipeline for 300968 not conclusive. Requires Zn. Enzyme activity of 306874 and 311919 verified (beta-type), all other CAs (alpha-type) not. Some CAs also lack conserved His residue. CA:GFP carried out. Lit: doi:10.1007/s11120-011-9634-4. Pyrenoid thioredoxin regulates pyrenoid CAs: 10.1074/jbc.M111.322743.
- H+ + Bicarbonate <-> H2O + CO2 in the mitochondrion. Carbonic anhydrase, mitochondrial (EC 4.2.1.1), encoded by (311877) or (306371). Requires Zn. gamma-CAs. CA:GFP carried out. Lit: doi:10.1007/s11120-011-9634-4.

Genes: 308762, 304572, 307078, 304098, 309570, Phatr_9124, 500078, 500079, 303871, 311660, 300968, 306874, 311919, 303635, 304857, 311877, 306371